28025.0 (lanl/friendlyNets): Phenylalanine, tyrosine and tryptophan biosynthesis
Organism: Bifidobacterium animalis
18 reactions and 15 genes.
The model file names no subsystems; reactions are grouped by the subsystem or pathway that their identifiers have in BiGG, VMH, KEGG or MetaCyc, so a group may be only a fragment of its pathway.

1. L-arogenate:NADP+ oxidoreductase (rxn00526_c0), EC 1.3.1.78, 1.3.1.79
   Pretyrosine + NADP → L-Tyrosine + NADPH + CO2  (cytosol)
   Genes: UQE64166.1

2. ATP:shikimate 3-phosphotransferase (rxn01739_c0), EC 2.7.1.71
   Shikimate + ATP → 3-phosphoshikimate + ADP + H+  (cytosol)
   Genes: UQE63164.1

3. Phosphoenolpyruvate:3-phosphoshikimate 5-O-(1-carboxyvinyl)-transferase (rxn02476_c0), EC 2.5.1.19
   Phosphoenolpyruvate + 3-phosphoshikimate ⇌ Phosphate + 5-O--1-Carboxyvinyl-3-phosphoshikimate  (cytosol)
   Genes: UQE63129.1

4. 5-O-(1-Carboxyvinyl)-3-phosphoshikimate phosphate-lyase (chorismate-forming) (rxn01255_c0), EC 4.2.3.5
   5-O--1-Carboxyvinyl-3-phosphoshikimate → Phosphate + Chorismate  (cytosol)
   Genes: UQE63163.1

5. Chorismate pyruvate-lyase (amino-accepting) (rxn00727_c0), EC 4.1.3.27
   L-Glutamine + Chorismate → Anthranilate + Pyruvate + L-Glutamate + H+  (cytosol)
   Genes: UQE64192.1 and UQE63943.1

6. N-(5-Phospho-D-ribosyl)anthranilate:pyrophosphate phosphoribosyl-transferase (rxn00791_c0), EC 2.4.2.18
   Anthranilate + PRPP → N-5-phosphoribosyl-anthranilate + PPi + H+  (cytosol)
   Genes: UQE63012.1

7. Chorismate pyruvatemutase (rxn01256_c0), EC 5.4.99.5
   Chorismate → Prephenate  (cytosol)
   Genes: UQE64148.1 or UQE62975.1

8. Prephenate:NAD+ oxidoreductase(decarboxylating) (rxn01268_c0), EC 1.3.1.12
   Prephenate + NAD → p-hydroxyphenylpyruvate + NADH + CO2  (cytosol)
   Genes: UQE63129.1

9. prephenate hydro-lyase (decarboxylating; phenylpyruvate-forming) (rxn01000_c0), EC 4.2.1.51, 4.2.1.91
   H+ + Prephenate → Phenylpyruvate + H2O + CO2  (cytosol)
   Genes: UQE62975.1 or UQE64148.1

10. chorismate pyruvate-lyase (amino-accepting; anthranilate-forming) (rxn00726_c0), EC 4.1.3.27
   NH3 + Chorismate → H2O + Pyruvate + H+ + Anthranilate  (cytosol)
   Genes: UQE64192.1 and UQE63943.1

11. Shikimate:NADP+ 3-oxidoreductase (rxn01740_c0), EC 1.1.1.25, 1.1.1.282
   NADP + Shikimate ⇌ 3-Dehydroshikimate + NADPH + H+  (cytosol)
   Genes: UQE63229.1

12. Phosphoenolpyruvate:D-erythrose-4-phosphate C-(1-carboxyvinyl)transferase (phosphate hydrolysing, 2-carboxy-2-oxoethyl-forming) (rxn01332_c0), EC 2.5.1.54, 4.1.2.15
   H2O + Phosphoenolpyruvate + D-Erythrose4-phosphate → Phosphate + DAHP  (cytosol)
   Genes: UQE64119.1 or UQE63703.1

13. 2-Dehydro-3-deoxy-D-arabino-heptonate 7-phosphate phosphate-lyase (cyclyzing) (rxn02212_c0), EC 4.2.3.4
   DAHP → 5-Dehydroquinate + Phosphate  (cytosol)
   Genes: UQE63164.1

14. 3-Dehydroquinate hydro-lyase (rxn02213_c0), EC 4.2.1.10
   5-Dehydroquinate → H2O + 3-Dehydroshikimate  (cytosol)
   Genes: UQE63165.1

15. 1-(2-Carboxyphenylamino)-1-deoxy-D-ribulose-5-phosphate carboxy-lyase(cyclizing) (rxn02507_c0), EC 4.1.1.48
   1-(2-carboxyphenylamino)-1-deoxyribulose 5-phosphate + H+ → H2O + CO2 + Indoleglycerol phosphate  (cytosol)
   Genes: UQE63285.1

16. (1S,2R)-1-C-(indol-3-yl)glycerol 3-phosphate D-glyceraldehyde-3-phosphate-lyase (rxn01682_c0), EC 4.1.2.8, 4.2.1.20
   Indoleglycerol phosphate ⇌ Glyceraldehyde3-phosphate + indol  (cytosol)
   Genes: UQE63285.1 and UQE63284.1

17. L-serine hydro-lyase (adding indole; L-tryptophan-forming) (rxn00474_c0), EC 4.2.1.122, 4.2.1.20
   L-Serine + indol → L-Tryptophan + H2O  (cytosol)
   Genes: UQE63285.1 and UQE63284.1

18. L-arogenate:NAD+ oxidoreductase (rxn00525_c0), EC 1.3.1.43, 1.3.1.79
   NAD + Pretyrosine → NADH + CO2 + L-Tyrosine  (cytosol)
   Genes: UQE64166.1

Genes: UQE63285.1, UQE63284.1, UQE64166.1, UQE63164.1, UQE63129.1, UQE64192.1, UQE63943.1, UQE64148.1, UQE62975.1, UQE63229.1, UQE63163.1, UQE63012.1, UQE63165.1, UQE64119.1, UQE63703.1